Reactions with no subsystem in an organism or community that the file does not name (part 20 of 64)
Subsystem of carveme_com (YunliEricHsieh/IMIC), a genome-scale metabolic model of an organism or community that the file does not name. It holds 20797 reactions and 10497 genes.

reaction | equation | compartment | EC | gene rule | PMID
MNXR100734_c10_r | MNXM1 + MNXM738702 + MNXM361 → MNXM5 + MNXM353 | cytosol_10 | - | HLX51_03990 or HLX51_08195 or HLX51_10015 | -
MNXR100737_c10 | MNXM3 + MNXM353 → MNXM1 + MNXM40333 + MNXM1334 | cytosol_10 | - | HLX51_11140 or HLX51_14815 | -
MNXR104846_c10 | H2O + MNXM1334 → MNXM9 + MNXM142 | cytosol_10 | - | HLX51_01060 or HLX51_14290 or HLX51_14300 | -
MNXR101251_c10 | MNXM3 + MNXM142 → MNXM1 + MNXM40333 + MNXM1492 | cytosol_10 | - | HLX51_04990 | -
MNXR103332_c10 | H2O + MNXM1492 → MNXM9 + MNXM142 | cytosol_10 | - | HLX51_14190 | -
MNXR104833_c10 | MNXM142 → MNXM75 + MNXM29 | cytosol_10 | - | HLX51_08125 | -
MNXR154653_c10_r | MNXM37 + MNXM29 → H2O + MNXM1093059 | cytosol_10 | - | - | -
MNXR154653_c10 | H2O + MNXM1093059 → MNXM37 + MNXM29 | cytosol_10 | - | - | -
MNXR154654_c10_r | MNXM1105732 + MNXM29 → H2O + MNXM1092540 | cytosol_10 | - | - | -
MNXR154654_c10 | H2O + MNXM1092540 → MNXM1105732 + MNXM29 | cytosol_10 | - | - | -
MNXR154652_c10_r | MNXM1105732 + MNXM142 → H2O + MNXM1092536 | cytosol_10 | - | - | -
MNXR154652_c10 | H2O + MNXM1092536 → MNXM1105732 + MNXM142 | cytosol_10 | - | - | -
MNXR137143_c10_r | MNXM1105732 + MNXM741173 → H2O + MNXM8263 | cytosol_10 | - | - | -
MNXR137143_c10 | H2O + MNXM8263 → MNXM1105732 + MNXM741173 | cytosol_10 | - | - | -
MNXR154656_c10_r | MNXM1105732 + MNXM1107769 → H2O + MNXM1092538 | cytosol_10 | - | - | -
MNXR154656_c10 | H2O + MNXM1092538 → MNXM1105732 + MNXM1107769 | cytosol_10 | - | - | -
MNXR191119_c10 | MNXM1107769 → MNXM729302 + MNXM1108291 | cytosol_10 | - | (HLX51_05805 and HLX51_08565 and HLX51_08570 and HLX51_08580) or (HLX51_05795 and HLX51_05805 and HLX51_08565 and HLX51_08570 and HLX51_08580) or (HLX51_05805 and HLX51_08550 and HLX51_08565 and HLX51_08570 and HLX51_08580) | -
MNXR192047_c10 | H2O + MNXM1108291 → MNXM741299 | cytosol_10 | - | HLX51_03685 or (HLX51_03685 and HLX51_09435) or (HLX51_03680 and HLX51_03685 and HLX51_09435) or (HLX51_03690 and HLX51_03695 and HLX51_03700 and HLX51_03705) | -
MNXR145318_c10 | H2O + MNXM741299 → MNXM496 | cytosol_10 | - | HLX51_01750 | -
MNXR99593_c10 | H2O + MNXM496 → MNXM741173 + MNXM1231 | cytosol_10 | - | HLX51_11025 | -
MNXR99615_c10 | H2O + MNXM1231 → MNXM729302 + MNXM39 | cytosol_10 | - | HLX51_14835 | -
MNXR99616_c10_r | MNXM618 + MNXM39 → MNXM291 + MNXM738242 | cytosol_10 | - | HLX51_04540 | -
MNXR99616_c10 | MNXM291 + MNXM738242 → MNXM618 + MNXM39 | cytosol_10 | - | HLX51_06745 or HLX51_12840 | -
MNXR144972_c10 | H2O + MNXM8 + MNXM741173 → MNXM1 + MNXM10 + MNXM20 + MNXM729302 | cytosol_10 | - | HLX51_03135 | -
MNXR173045_c10_r | MNXM1 + MNXM738702 + MNXM1103847 → MNXM5 + MNXM734 | cytosol_10 | - | HLX51_01750 | -
MNXR162575_c10_r | MNXM5 + MNXM1092454 → MNXM1 + MNXM738702 + MNXM1091904 | cytosol_10 | - | - | -
MNXR101242_c10_r | MNXM1 + MNXM738702 + MNXM2124 → MNXM5 + MNXM737787 | cytosol_10 | - | HLX51_07590 | -
MNXR162576_c10_r | MNXM5 + MNXM1092452 → MNXM1 + MNXM738702 + MNXM1091903 | cytosol_10 | - | - | -
MNXR102137_c10_r | MNXM1 + MNXM9 + MNXM732471 → MNXM741175 + MNXM138 | cytosol_10 | - | HLX51_09090 or HLX51_10895 | -
MNXR102137_c10 | MNXM741175 + MNXM138 → MNXM1 + MNXM9 + MNXM732471 | cytosol_10 | - | - | -
MNXR160665_c10_r | 2 MNXM1 + MNXM1093965 → MNXM741664 | cytosol_10 | - | HLX51_04770 or HLX51_05375 or HLX51_11390 or HLX51_11415 | -
MNXR160665_c10 | MNXM741664 → 2 MNXM1 + MNXM1093965 | cytosol_10 | - | HLX51_09450 | -
MNXR106886_c10_r | MNXM1 + MNXM162989 → MNXM114 | cytosol_10 | - | HLX51_04250 | -
MNXR149699_c10_r | MNXM1 + MNXM738702 + MNXM736874 → MNXM5 + MNXM736788 | cytosol_10 | - | HLX51_08375 | -
MNXR162577_c10_r | MNXM5 + MNXM1092464 → MNXM1 + MNXM738702 + MNXM1091909 | cytosol_10 | - | - | -
MNXR105149_c10_r | MNXM1 + MNXM40333 + MNXM9 + MNXM1122 → MNXM3 + MNXM60 + MNXM117 | cytosol_10 | - | HLX51_10580 or HLX51_10935 | -
MNXR105149_c10 | MNXM3 + MNXM60 + MNXM117 → MNXM1 + MNXM40333 + MNXM9 + MNXM1122 | cytosol_10 | - | HLX51_10580 or HLX51_10935 | -
MNXR97053_c10_r | MNXM40333 + MNXM411 → MNXM3 + MNXM266 | cytosol_10 | - | HLX51_00505 | -
MNXR97053_c10 | MNXM3 + MNXM266 → MNXM40333 + MNXM411 | cytosol_10 | - | HLX51_14570 | -
MNXR190718_c10_r | MNXM40333 + MNXM1103553 → MNXM3 + MNXM1103285 | cytosol_10 | - | HLX51_12280 | -
MNXR154384_c10 | MNXM3 + MNXM727276 + MNXM1092439 → MNXM11 + MNXM728294 + MNXM6020 | cytosol_10 | - | HLX51_09190 | -
MNXR162530_c10 | MNXM6020 → H2O + MNXM1092825 | cytosol_10 | - | HLX51_08375 | -
MNXR156102_c10_r | H2O + MNXM1092825 → MNXM1091778 | cytosol_10 | - | HLX51_04005 | -
MNXR156102_c10 | MNXM1091778 → H2O + MNXM1092825 | cytosol_10 | - | HLX51_04005 | -
MNXR162530_c10_r | H2O + MNXM1092825 → MNXM6020 | cytosol_10 | - | HLX51_08375 | -
MNXR162545_c10 | H2O + MNXM6020 → MNXM1 + MNXM727276 + MNXM1092439 | cytosol_10 | - | - | -
MNXR154386_c10 | MNXM3 + MNXM727276 + MNXM1092471 → MNXM11 + MNXM728294 + MNXM162724 | cytosol_10 | - | HLX51_09190 | -
MNXR162537_c10 | MNXM162724 → H2O + MNXM1104173 | cytosol_10 | - | HLX51_08375 | -
MNXR96940_c10_r | MNXM1104173 → MNXM2290 | cytosol_10 | - | HLX51_05975 or HLX51_06330 or HLX51_08190 | -
MNXR96940_c10 | MNXM2290 → MNXM1104173 | cytosol_10 | - | HLX51_05975 or HLX51_06330 or HLX51_08190 | -
MNXR105373_c10_r | H2O + MNXM1104173 → MNXM1104726 | cytosol_10 | - | HLX51_04005 or HLX51_05975 or HLX51_06330 or HLX51_08190 | -
MNXR105373_c10 | MNXM1104726 → H2O + MNXM1104173 | cytosol_10 | - | HLX51_04005 or HLX51_05975 or HLX51_06330 or HLX51_08190 | -
MNXR162537_c10_r | H2O + MNXM1104173 → MNXM162724 | cytosol_10 | - | HLX51_08375 | -
MNXR162547_c10 | H2O + MNXM162724 → MNXM1 + MNXM727276 + MNXM1092471 | cytosol_10 | - | - | -
MNXR154387_c10 | MNXM3 + MNXM727276 + MNXM1092437 → MNXM11 + MNXM728294 + MNXM6018 | cytosol_10 | - | HLX51_09190 | -
MNXR162529_c10 | MNXM6018 → H2O + MNXM1094269 | cytosol_10 | - | HLX51_08375 | -
MNXR156101_c10_r | H2O + MNXM1094269 → MNXM1091845 | cytosol_10 | - | HLX51_04005 | -
MNXR156101_c10 | MNXM1091845 → H2O + MNXM1094269 | cytosol_10 | - | HLX51_04005 | -
MNXR162529_c10_r | H2O + MNXM1094269 → MNXM6018 | cytosol_10 | - | HLX51_08375 | -
MNXR162548_c10 | H2O + MNXM6018 → MNXM1 + MNXM727276 + MNXM1092437 | cytosol_10 | - | - | -
MNXR154388_c10 | MNXM3 + MNXM727276 + MNXM1092470 → MNXM11 + MNXM728294 + MNXM1092469 | cytosol_10 | - | HLX51_09190 | -
MNXR162531_c10 | MNXM1092469 → H2O + MNXM1094272 | cytosol_10 | - | HLX51_08375 | -
MNXR156105_c10_r | H2O + MNXM1094272 → MNXM1091773 | cytosol_10 | - | HLX51_04005 | -
MNXR156105_c10 | MNXM1091773 → H2O + MNXM1094272 | cytosol_10 | - | HLX51_04005 | -
MNXR162531_c10_r | H2O + MNXM1094272 → MNXM1092469 | cytosol_10 | - | HLX51_08375 | -
MNXR162549_c10 | H2O + MNXM1092469 → MNXM1 + MNXM727276 + MNXM1092470 | cytosol_10 | - | - | -
MNXR154390_c10 | MNXM3 + MNXM727276 + MNXM1092443 → MNXM11 + MNXM728294 + MNXM1092444 | cytosol_10 | - | HLX51_09190 | -
MNXR162538_c10 | MNXM1092444 → H2O + MNXM1104633 | cytosol_10 | - | HLX51_08375 | -
MNXR192055_c10_r | H2O + MNXM1104633 → MNXM1106166 | cytosol_10 | - | HLX51_04005 or HLX51_05975 or HLX51_06330 or HLX51_08190 | -
MNXR192055_c10 | MNXM1106166 → H2O + MNXM1104633 | cytosol_10 | - | HLX51_04005 or HLX51_05975 or HLX51_06330 or HLX51_08190 | -
MNXR162538_c10_r | H2O + MNXM1104633 → MNXM1092444 | cytosol_10 | - | HLX51_08375 | -
MNXR162551_c10 | H2O + MNXM1092444 → MNXM1 + MNXM727276 + MNXM1092443 | cytosol_10 | - | - | -
MNXR154392_c10 | MNXM3 + MNXM727276 + MNXM1092465 → MNXM11 + MNXM728294 + MNXM1092466 | cytosol_10 | - | HLX51_09190 | -
MNXR162552_c10 | H2O + MNXM1092466 → MNXM1 + MNXM727276 + MNXM1092465 | cytosol_10 | - | - | -
MNXR154393_c10 | MNXM3 + MNXM727276 + MNXM1092447 → MNXM11 + MNXM728294 + MNXM4929 | cytosol_10 | - | HLX51_09190 | -
MNXR162527_c10 | MNXM4929 → H2O + MNXM1104717 | cytosol_10 | - | HLX51_08375 | -
MNXR153431_c10_r | H2O + MNXM1104717 → MNXM1104721 | cytosol_10 | - | HLX51_04005 | -
MNXR153431_c10 | MNXM1104721 → H2O + MNXM1104717 | cytosol_10 | - | HLX51_04005 | -
MNXR162527_c10_r | H2O + MNXM1104717 → MNXM4929 | cytosol_10 | - | HLX51_08375 | -
MNXR162553_c10 | H2O + MNXM4929 → MNXM1 + MNXM727276 + MNXM1092447 | cytosol_10 | - | - | -
MNXR154394_c10 | MNXM3 + MNXM727276 + MNXM1092445 → MNXM11 + MNXM728294 + MNXM1092446 | cytosol_10 | - | HLX51_09190 | -
MNXR162554_c10 | H2O + MNXM1092446 → MNXM1 + MNXM727276 + MNXM1092445 | cytosol_10 | - | - | -
MNXR154395_c10 | MNXM3 + MNXM727276 + MNXM1092450 → MNXM11 + MNXM728294 + MNXM4930 | cytosol_10 | - | HLX51_09190 | -
MNXR162535_c10 | MNXM4930 → H2O + MNXM1106007 | cytosol_10 | - | HLX51_08375 | -
MNXR153432_c10_r | H2O + MNXM1106007 → MNXM1104724 | cytosol_10 | - | HLX51_04005 | -
MNXR153432_c10 | MNXM1104724 → H2O + MNXM1106007 | cytosol_10 | - | HLX51_04005 | -
MNXR162535_c10_r | H2O + MNXM1106007 → MNXM4930 | cytosol_10 | - | HLX51_08375 | -
MNXR162555_c10 | H2O + MNXM4930 → MNXM1 + MNXM727276 + MNXM1092450 | cytosol_10 | - | - | -
MNXR154396_c10 | MNXM3 + MNXM727276 + MNXM1092448 → MNXM11 + MNXM728294 + MNXM1092449 | cytosol_10 | - | HLX51_06575 or (HLX51_09095 and HLX51_14915) or (HLX51_09665 and HLX51_14915 and HLX51_15285) | -
MNXR162556_c10 | H2O + MNXM1092449 → MNXM1 + MNXM727276 + MNXM1092448 | cytosol_10 | - | - | -
MNXR152932_c10 | MNXM727276 + MNXM735018 → MNXM1104774 + MNXM1277 | cytosol_10 | - | HLX51_09225 | -
MNXR188878_c10_r | MNXM1104774 + MNXM40333 + MNXM9 → MNXM3 + MNXM727276 + MNXM25 | cytosol_10 | - | HLX51_13470 | -
MNXR188878_c10 | MNXM3 + MNXM727276 + MNXM25 → MNXM1104774 + MNXM40333 + MNXM9 | cytosol_10 | - | HLX51_08290 | -
MNXR188501_c10_r | MNXM40333 + MNXM1101474 → MNXM3 + MNXM1102128 | cytosol_10 | - | HLX51_12280 | -
MNXR188974_c10_r | MNXM40333 + MNXM1102128 → MNXM3 + MNXM1104823 | cytosol_10 | - | HLX51_13355 | -
MNXR95433_c10 | MNXM3 + MNXM704 → MNXM1 + MNXM40333 + MNXM266 | cytosol_10 | - | HLX51_11280 | -
MNXR102033_c10 | H2O + MNXM266 → MNXM9 + MNXM704 | cytosol_10 | - | HLX51_10110 | -
MNXR146171_c10 | MNXM9 + MNXM625 → MNXM168 + MNXM1108138 | cytosol_10 | - | HLX51_04205 | -
MNXR146171_c10_r | MNXM168 + MNXM1108138 → MNXM9 + MNXM625 | cytosol_10 | - | HLX51_04205 | -
MNXR146176_c10 | MNXM9 + MNXM647 → MNXM733114 + MNXM1108138 | cytosol_10 | - | HLX51_04205 | -
MNXR146176_c10_r | MNXM733114 + MNXM1108138 → MNXM9 + MNXM647 | cytosol_10 | - | HLX51_04205 | -
MNXR146182_c10 | MNXM9 + MNXM935 → MNXM732487 + MNXM1108138 | cytosol_10 | - | HLX51_04205 | -
MNXR146182_c10_r | MNXM732487 + MNXM1108138 → MNXM9 + MNXM935 | cytosol_10 | - | HLX51_04205 | -
MNXR188732_c10 | MNXM9 + MNXM1104207 → MNXM761 + MNXM1103205 | cytosol_10 | - | HLX51_02650 | -
MNXR188732_c10_r | MNXM761 + MNXM1103205 → MNXM9 + MNXM1104207 | cytosol_10 | - | HLX51_03610 | -
MNXR189000_c10 | MNXM1104207 + MNXM1101474 → MNXM1 + MNXM1103302 + MNXM1102128 | cytosol_10 | - | HLX51_01150 | -
MNXR189682_c10 | MNXM1103428 + MNXM1104207 → MNXM1 + MNXM1103302 + MNXM1104559 | cytosol_10 | - | HLX51_10360 or HLX51_11205 | -
MNXR103226_c10_r | MNXM9 + MNXM1365 → MNXM73 + MNXM1265 | cytosol_10 | - | HLX51_07715 | -
MNXR103226_c10 | MNXM73 + MNXM1265 → MNXM9 + MNXM1365 | cytosol_10 | - | HLX51_06115 | -
MNXR96709_c10 | MNXM1365 → MNXM9 + MNXM337 | cytosol_10 | - | HLX51_01155 | -
MNXR95440_c10 | MNXM337 + MNXM37 → MNXM741173 + MNXM1458 | cytosol_10 | - | HLX51_06680 | -
MNXR95436_c10 | MNXM1458 → MNXM1 + MNXM23 + MNXM421 | cytosol_10 | - | HLX51_12050 | -
MNXR104504_c10 | MNXM23 + MNXM737787 → MNXM1105732 + MNXM392 | cytosol_10 | - | HLX51_02285 or HLX51_04390 or HLX51_13760 | -
MNXR104361_c10_r | MNXM29 + MNXM392 → MNXM737787 + MNXM69 | cytosol_10 | - | HLX51_04390 | -
MNXR104361_c10 | MNXM737787 + MNXM69 → MNXM29 + MNXM392 | cytosol_10 | - | HLX51_10500 | -
MNXR137140_c10_r | MNXM741173 + MNXM29 → H2O + MNXM8667 | cytosol_10 | - | - | -
MNXR137140_c10 | H2O + MNXM8667 → MNXM741173 + MNXM29 | cytosol_10 | - | - | -
MNXR154657_c10_r | MNXM29 + MNXM738804 → H2O + MNXM1093061 | cytosol_10 | - | HLX51_05295 | -
MNXR154657_c10 | H2O + MNXM1093061 → MNXM29 + MNXM738804 | cytosol_10 | - | HLX51_10900 | -
MNXR106628_c10 | MNXM738804 → MNXM1275 | cytosol_10 | - | HLX51_05070 | -
MNXR106628_c10_r | MNXM1275 → MNXM738804 | cytosol_10 | - | - | -
MNXR145080_c10 | MNXM3 + MNXM741173 + MNXM90886 → MNXM11 + MNXM728294 + MNXM731032 | cytosol_10 | - | HLX51_14290 or HLX51_14300 or (HLX51_14295 and HLX51_14300) | -
MNXR95852_c10 | MNXM741173 + MNXM1456 → MNXM20 + MNXM1482 | cytosol_10 | - | HLX51_03990 or HLX51_08195 or HLX51_10015 | -
MNXR100642_c10 | H2O + MNXM1482 → MNXM9 + MNXM1281 | cytosol_10 | - | HLX51_14290 or HLX51_14300 | -
MNXR100587_c10 | H2O + 2 MNXM8 + MNXM1281 → 3 MNXM1 + 2 MNXM10 + MNXM1107769 | cytosol_10 | - | HLX51_03150 or HLX51_11145 | -
MNXR103332_c10_r | MNXM9 + MNXM142 → H2O + MNXM1492 | cytosol_10 | - | HLX51_04205 | -
MNXR153293_c10 | MNXM20 + MNXM738068 → MNXM741173 + MNXM1214 | cytosol_10 | - | HLX51_10035 | -
MNXR146789_c10 | MNXM726339 + MNXM1214 → MNXM23 + MNXM1094289 | cytosol_10 | - | - | -
MNXR151670_c10 | MNXM1094289 + MNXM727657 → MNXM1 + MNXM726339 + MNXM1094288 | cytosol_10 | - | HLX51_07240 | -
MNXR152864_c10 | MNXM1094289 + MNXM418 → MNXM26 + MNXM732925 | cytosol_10 | - | HLX51_03650 and HLX51_05590 and HLX51_11545 | -
MNXR146396_c10 | 2 MNXM490899 + MNXM732925 → MNXM1 + MNXM726339 + MNXM738068 + MNXM729383 | cytosol_10 | - | HLX51_01130 | -
MNXR150576_c10 | MNXM3 + MNXM738068 + MNXM727586 → 2 MNXM1 + MNXM11 + MNXM728294 + MNXM731586 | cytosol_10 | - | HLX51_08260 or HLX51_11190 or HLX51_14840 | -
MNXR103120_c10 | MNXM3 + MNXM738068 + MNXM735771 → MNXM1 + MNXM11 + MNXM728294 + MNXM730898 | cytosol_10 | - | HLX51_07550 or HLX51_10575 | -
MNXR104380_c10 | MNXM738068 + MNXM820 → MNXM1 + MNXM25 + MNXM319 | cytosol_10 | - | HLX51_07395 | -
MNXR145548_c10_r | MNXM23 + MNXM25 → MNXM1104204 | cytosol_10 | - | HLX51_13970 or HLX51_13980 | -
MNXR145548_c10 | MNXM1104204 → MNXM23 + MNXM25 | cytosol_10 | - | HLX51_02560 | -
MNXR191256_c10_r | MNXM23 + MNXM732376 → MNXM1105058 + MNXM1105732 | cytosol_10 | - | HLX51_07650 or HLX51_08970 | -
MNXR101667_c10 | MNXM1105058 + MNXM727276 + MNXM8 → MNXM13 + MNXM10 + MNXM1106156 | cytosol_10 | - | HLX51_02795 | -
MNXR189818_c10 | MNXM1105936 + MNXM1106156 → MNXM1105762 + MNXM1104673 | cytosol_10 | - | - | -
MNXR105195_c10 | MNXM1104266 + MNXM1106156 → MNXM727276 + MNXM147794 | cytosol_10 | - | - | -
MNXR105195_c10_r | MNXM727276 + MNXM147794 → MNXM1104266 + MNXM1106156 | cytosol_10 | - | - | -
MNXR190690_c10 | H2O + MNXM1104266 + MNXM480 → MNXM727276 + MNXM1872 | cytosol_10 | - | HLX51_08125 | -
MNXR190920_c10 | MNXM727276 + MNXM9096 → MNXM1105985 + MNXM1277 | cytosol_10 | - | - | -
MNXR190920_c10_r | MNXM1105985 + MNXM1277 → MNXM727276 + MNXM9096 | cytosol_10 | - | - | -
MNXR157256_c10 | MNXM3 + MNXM727276 + MNXM3382 → MNXM11 + MNXM728294 + MNXM733470 | cytosol_10 | - | HLX51_09190 | -
MNXR105196_c10 | MNXM1105936 + MNXM733470 → MNXM1105762 + MNXM732308 | cytosol_10 | - | HLX51_04005 or HLX51_05975 or HLX51_06330 or HLX51_08190 | -
MNXR105198_c10_r | H2O + MNXM732308 → MNXM147789 | cytosol_10 | - | HLX51_09130 | -
MNXR100745_c10_r | MNXM8 + MNXM147789 → MNXM1 + MNXM10 + MNXM147794 | cytosol_10 | - | HLX51_03095 | -
MNXR99245_c10 | 6 H2O + MNXM3 + MNXM314 + 7 MNXM727276 + 6 MNXM8 + 6 MNXM1105936 → 6 MNXM1 + MNXM11 + MNXM728294 + 7 MNXM1104266 + 6 MNXM10 + 6 MNXM1105762 | cytosol_10 | - | HLX51_03990 and HLX51_14530 | -
MNXR145929_c10_r | MNXM1104266 + MNXM1277 → MNXM727276 + MNXM730606 | cytosol_10 | - | HLX51_09820 | -
MNXR195420_c10 | MNXM3 + MNXM727276 + MNXM1137663 → MNXM11 + MNXM728294 + MNXM1104535 | cytosol_10 | - | HLX51_07655 | -
MNXR159059_c10 | MNXM727276 + MNXM1091888 → MNXM1104266 + MNXM2290 | cytosol_10 | - | - | -
MNXR99130_c10 | H2O + MNXM2290 → MNXM1 + MNXM1107981 + MNXM727276 | cytosol_10 | - | HLX51_03320 or HLX51_12115 | -
MNXR159064_c10 | MNXM727276 + MNXM1091902 → MNXM1104266 + MNXM1093138 | cytosol_10 | - | - | -
MNXR159066_c10 | MNXM727276 + MNXM1091890 → MNXM1104266 + MNXM1094273 | cytosol_10 | - | - | -
MNXR159067_c10 | MNXM727276 + MNXM1091869 → MNXM1092828 + MNXM1104266 | cytosol_10 | - | HLX51_05560 | -
MNXR153841_c10 | MNXM1092828 → MNXM1104661 | cytosol_10 | - | HLX51_01750 | -
MNXR190496_c10 | MNXM727276 + MNXM1104585 → MNXM1104266 + MNXM1106156 | cytosol_10 | - | - | -
MNXR188437_c10 | MNXM727276 + MNXM8 + MNXM305 → MNXM13 + MNXM10 + MNXM1106156 | cytosol_10 | - | HLX51_05850 | -
MNXR188441_c10 | MNXM727276 + MNXM8 + MNXM244 → MNXM13 + MNXM1104266 + MNXM10 | cytosol_10 | - | HLX51_05850 | -
MNXR188557_c10 | MNXM727276 + MNXM8 + MNXM159 → MNXM13 + MNXM10 + MNXM1106156 | cytosol_10 | - | HLX51_11285 | -
MNXR188587_c10 | MNXM727276 + MNXM8 + MNXM732866 → MNXM13 + MNXM10 + MNXM1104531 | cytosol_10 | - | HLX51_09090 or HLX51_10895 | -
MNXR190202_c10 | MNXM1104531 + MNXM1277 → MNXM1 + MNXM727276 + MNXM740144 | cytosol_10 | - | HLX51_03030 or HLX51_14855 | -
MNXR146487_c10 | MNXM3 + MNXM727276 + MNXM1212 → MNXM11 + MNXM728294 + MNXM726805 | cytosol_10 | - | - | -
MNXR145795_c10 | MNXM726805 → MNXM727276 + MNXM552 | cytosol_10 | - | HLX51_10110 | -
MNXR97406_c10 | MNXM552 + MNXM811 → MNXM1 + MNXM11 + MNXM13 + MNXM2178 | cytosol_10 | - | HLX51_03565 or HLX51_03570 | -
MNXR100341_c10 | MNXM2178 + MNXM222 → MNXM558 + MNXM69 | cytosol_10 | - | - | -
MNXR99639_c10 | MNXM737340 + MNXM558 → MNXM25 + MNXM2178 | cytosol_10 | - | HLX51_10680 | -
MNXR146938_c10_r | MNXM23 + MNXM69 → MNXM894 | cytosol_10 | - | HLX51_00115 | -
MNXR146938_c10 | MNXM894 → MNXM23 + MNXM69 | cytosol_10 | - | HLX51_00115 | -
MNXR154210_c10_r | MNXM23 + MNXM148281 → MNXM1103847 + MNXM256 | cytosol_10 | - | - | -
MNXR95698_c10_r | MNXM23 + MNXM741173 → MNXM1105732 + MNXM20 | cytosol_10 | - | HLX51_05045 | -
MNXR190926_c10 | MNXM20 + MNXM1104802 → MNXM916 + MNXM331 | cytosol_10 | - | HLX51_08685 | -
MNXR100288_c10 | MNXM331 → MNXM741173 | cytosol_10 | - | HLX51_07025 or HLX51_08090 | -
MNXR102221_c10 | MNXM741173 + MNXM817 → MNXM730 + MNXM741175 | cytosol_10 | - | HLX51_10480 or (HLX51_14290 and HLX51_14300) | -
MNXR102221_c10_r | MNXM730 + MNXM741175 → MNXM741173 + MNXM817 | cytosol_10 | - | HLX51_07590 | -
MNXR162393_c10 | MNXM741173 + MNXM541 → MNXM20 + MNXM1094062 | cytosol_10 | - | HLX51_01055 and HLX51_02140 | -
MNXR162386_c10 | H2O + MNXM1094062 → MNXM9 + MNXM737787 | cytosol_10 | - | HLX51_02530 or HLX51_10790 | -
MNXR146410_c10 | MNXM737787 → MNXM23 + MNXM729302 | cytosol_10 | - | HLX51_02845 or HLX51_08570 | -
MNXR96100_c10_r | MNXM23 + MNXM1108206 → MNXM1105732 + MNXM46 | cytosol_10 | - | - | -
MNXR105217_c10_r | MNXM23 + MNXM199 → MNXM1105732 + MNXM732866 | cytosol_10 | - | - | -
MNXR96230_c10_r | MNXM741173 + MNXM732866 → MNXM20 + MNXM199 | cytosol_10 | - | - | -
MNXR148082_c10 | MNXM733010 + MNXM20 → MNXM741173 + MNXM894 | cytosol_10 | - | HLX51_04660 | -
MNXR105000_c10 | MNXM741173 + MNXM153 → MNXM20 + MNXM76 | cytosol_10 | - | HLX51_14290 or HLX51_14300 | -
MNXR190730_c10 | MNXM20 + MNXM728337 → MNXM1103447 + MNXM741173 | cytosol_10 | - | HLX51_01060 or HLX51_14290 or HLX51_14300 | -
MNXR190730_c10_r | MNXM1103447 + MNXM741173 → MNXM20 + MNXM728337 | cytosol_10 | - | HLX51_03115 | -
MNXR102220_c10 | MNXM20 + MNXM741175 → MNXM741173 + MNXM1093051 | cytosol_10 | - | HLX51_11270 | -
MNXR102220_c10_r | MNXM741173 + MNXM1093051 → MNXM20 + MNXM741175 | cytosol_10 | - | HLX51_11270 | -
MNXR126234_c10 | MNXM20 + MNXM741664 → MNXM741173 + MNXM730221 | cytosol_10 | - | HLX51_14290 or HLX51_14300 | -
MNXR100288_c10_r | MNXM741173 → MNXM331 | cytosol_10 | - | - | -
MNXR146662_c10 | MNXM3 + MNXM331 + MNXM732162 → MNXM1 + MNXM40333 + MNXM9 + MNXM741611 | cytosol_10 | - | HLX51_10750 | -
MNXR188503_c10_r | MNXM40333 + MNXM1103718 → MNXM3 + MNXM1102191 | cytosol_10 | - | HLX51_12280 | -
MNXR146330_c10 | MNXM1102191 + MNXM741333 → H2O + MNXM411 + MNXM729075 | cytosol_10 | - | HLX51_01870 or HLX51_01880 or HLX51_06875 or HLX51_11610 or (HLX51_01870 and HLX51_01875) | -
MNXR95444_c10 | MNXM3 → MNXM11 + MNXM243 | cytosol_10 | - | HLX51_10545 | -
MNXR95886_c10 | H2O + MNXM243 → MNXM1 + MNXM728294 | cytosol_10 | - | HLX51_05455 | -
MNXR153056_c10 | MNXM3 + MNXM1104453 → MNXM11 + MNXM728132 | cytosol_10 | - | HLX51_08875 and HLX51_08880 and HLX51_08885 and HLX51_08890 | -
MNXR146120_c10 | H2O + MNXM728132 → MNXM1 + MNXM11 + MNXM729421 | cytosol_10 | - | HLX51_12815 or HLX51_12820 or (HLX51_12820 and HLX51_12825) | -
MNXR146118_c10 | H2O + MNXM729421 → MNXM1397 | cytosol_10 | - | HLX51_06370 | -
MNXR103169_c10 | MNXM1397 → MNXM1408 | cytosol_10 | - | HLX51_01930 or HLX51_14310 | -
MNXR188249_c10 | MNXM37 + MNXM1408 → MNXM1 + MNXM741173 + MNXM1103365 + MNXM1422 | cytosol_10 | - | HLX51_11145 | -
MNXR189171_c10_r | MNXM737340 + MNXM1103365 → MNXM1104647 | cytosol_10 | - | HLX51_11265 | -
MNXR189171_c10 | MNXM1104647 → MNXM737340 + MNXM1103365 | cytosol_10 | - | HLX51_05745 | -
MNXR99637_c10 | MNXM737340 + MNXM223 → MNXM25 + MNXM509 | cytosol_10 | - | (HLX51_03830 and HLX51_03835 and HLX51_03840) or (HLX51_03830 and HLX51_03835 and HLX51_03840 and HLX51_03845) or (HLX51_03830 and HLX51_03835 and HLX51_03840 and HLX51_04835) | -
MNXR100340_c10 | MNXM509 + MNXM222 → MNXM223 + MNXM69 | cytosol_10 | - | HLX51_04905 or HLX51_10330 | -
MNXR101275_c10 | MNXM509 + MNXM731835 → MNXM23 + MNXM223 | cytosol_10 | - | HLX51_08685 | -
MNXR101441_c10 | MNXM509 + MNXM1107192 → MNXM223 + MNXM46 | cytosol_10 | - | HLX51_08685 | -
MNXR99705_c10 | H2O + MNXM737340 → MNXM1107192 | cytosol_10 | - | - | -
MNXR159576_c10 | MNXM12236 + MNXM1107192 → MNXM46 + MNXM12233 | cytosol_10 | - | HLX51_10505 | -
MNXR99705_c10_r | MNXM1107192 → H2O + MNXM737340 | cytosol_10 | - | HLX51_07375 or HLX51_14305 | -
MNXR138059_c10_r | MNXM737340 + MNXM739527 → MNXM722743 | cytosol_10 | - | HLX51_07590 | -
MNXR138059_c10 | MNXM722743 → MNXM737340 + MNXM739527 | cytosol_10 | - | HLX51_09120 | -
MNXR106586_c10 | MNXM739527 → MNXM1552 | cytosol_10 | - | HLX51_09120 or HLX51_11305 | -
MNXR106586_c10_r | MNXM1552 → MNXM739527 | cytosol_10 | - | HLX51_09120 or HLX51_11305 | -
MNXR100813_c10 | MNXM1422 → H2O + MNXM1456 | cytosol_10 | - | HLX51_12590 | -
MNXR146599_c10_r | MNXM741173 + MNXM315 → MNXM20 + MNXM741553 | cytosol_10 | - | HLX51_14085 | -
MNXR103337_c10 | MNXM20 + MNXM118 → MNXM422 + MNXM741173 | cytosol_10 | - | HLX51_05855 | -
MNXR104301_c10 | MNXM20 + MNXM729177 → MNXM741173 + MNXM1563 | cytosol_10 | - | HLX51_06695 | -
MNXR146599_c10 | MNXM20 + MNXM741553 → MNXM741173 + MNXM315 | cytosol_10 | - | HLX51_14290 or HLX51_14300 | -
MNXR103169_c10_r | MNXM1408 → MNXM1397 | cytosol_10 | - | - | -
MNXR96485_c10 | H2O + 2 MNXM3 + MNXM60 + MNXM37 → 2 MNXM1 + 2 MNXM40333 + MNXM9 + MNXM741173 + MNXM138 | cytosol_10 | - | HLX51_12740 | -
MNXR101937_c10_r | MNXM40333 + MNXM394 → MNXM3 + MNXM152 | cytosol_10 | - | HLX51_12280 | -
MNXR97092_c10 | MNXM2902 + MNXM3 → MNXM1 + MNXM40333 + MNXM737414 | cytosol_10 | - | - | -
MNXR96118_c10_r | MNXM40333 + MNXM344 → MNXM3 + MNXM436 | cytosol_10 | - | HLX51_12280 | -
MNXR97094_c10 | MNXM3132 + MNXM3 → MNXM1 + MNXM40333 + MNXM731668 | cytosol_10 | - | HLX51_09185 | -
MNXR101938_c10_r | MNXM40333 + MNXM452 → MNXM3 + MNXM572 | cytosol_10 | - | HLX51_12280 | -
MNXR153326_c10 | MNXM3 + MNXM736654 → MNXM40333 + MNXM436 | cytosol_10 | - | HLX51_03265 or HLX51_06095 or HLX51_07515 or HLX51_12065 or HLX51_12070 | -
MNXR101939_c10_r | MNXM40333 + MNXM360 → MNXM3 + MNXM411 | cytosol_10 | - | HLX51_12280 | -
MNXR153392_c10 | MNXM3 + MNXM733934 → MNXM13 + MNXM40333 + MNXM9 + MNXM83 | cytosol_10 | - | - | -
MNXR101940_c10_r | MNXM40333 + MNXM286 → MNXM3 + MNXM735047 | cytosol_10 | - | HLX51_12280 | -
MNXR153621_c10 | MNXM3 + MNXM1091982 → MNXM40333 + MNXM9 + MNXM511 | cytosol_10 | - | HLX51_10135 | -
MNXR189751_c10_r | MNXM40333 + MNXM1103428 → MNXM3 + MNXM1104559 | cytosol_10 | - | none (spontaneous) | -
MNXR100328_c10 | MNXM3 + MNXM732052 → MNXM1 + MNXM40333 + MNXM727604 | cytosol_10 | - | HLX51_06275 | -
MNXR191159_c10_r | MNXM40333 + MNXM1108073 → MNXM3 + MNXM727604 | cytosol_10 | - | HLX51_02615 or HLX51_06600 or HLX51_08560 or HLX51_10055 or HLX51_12045 or HLX51_12355 | -
MNXR100329_c10 | MNXM3 + MNXM732052 → MNXM1 + MNXM40333 + MNXM275 | cytosol_10 | - | HLX51_04690 or HLX51_04700 or (HLX51_04695 and HLX51_10895) | -
MNXR97932_c10 | MNXM275 → H2O + MNXM73 | cytosol_10 | - | HLX51_07605 or HLX51_08285 or HLX51_08290 or HLX51_08295 or (HLX51_01025 and HLX51_08290) or (HLX51_07595 and HLX51_07600 and HLX51_07605) | -
MNXR97218_c10 | H2O + MNXM258 + MNXM73 → MNXM9 + MNXM1219 | cytosol_10 | - | - | -
MNXR153354_c10 | MNXM1219 → MNXM9 + MNXM736874 | cytosol_10 | - | HLX51_06300 | -
MNXR153359_c10 | MNXM736874 → H2O + MNXM611 | cytosol_10 | - | HLX51_03615 | -
MNXR195432_c10 | MNXM611 → H2O + MNXM1137688 | cytosol_10 | - | HLX51_02845 or (HLX51_08570 and HLX51_08575) | -
MNXR97932_c10_r | H2O + MNXM73 → MNXM275 | cytosol_10 | - | none (spontaneous) | -
MNXR102547_c10 | MNXM275 → MNXM727604 | cytosol_10 | - | HLX51_03325 or HLX51_03330 or HLX51_06135 | -
MNXR102527_c10 | MNXM8 + MNXM727604 → MNXM1 + MNXM10 + MNXM541 | cytosol_10 | - | HLX51_12420 | -
MNXR191159_c10 | MNXM3 + MNXM727604 → MNXM40333 + MNXM1108073 | cytosol_10 | - | HLX51_14885 | -
MNXR102547_c10_r | MNXM727604 → MNXM275 | cytosol_10 | - | - | -
MNXR188173_c10 | MNXM3 + MNXM1103553 → MNXM1 + MNXM728294 + MNXM1561 | cytosol_10 | - | HLX51_14630 | -
MNXR188101_c10 | H2O + MNXM1561 → MNXM11 + MNXM1103553 | cytosol_10 | - | HLX51_04650 | -
MNXR97353_c10 | 2 MNXM1103553 → 2 MNXM11 + MNXM148172 | cytosol_10 | - | HLX51_06245 | -
MNXR96524_c10 | H2O + MNXM148172 → MNXM1 + MNXM4772 | cytosol_10 | - | HLX51_04370 | -
MNXR101036_c10 | H2O + MNXM4772 → MNXM1 + 2 MNXM1101285 | cytosol_10 | - | HLX51_08345 | -
MNXR189646_c10 | H2O + MNXM1103553 → MNXM1 + MNXM397 + MNXM39 | cytosol_10 | - | HLX51_10840 | -
MNXR151842_c10 | 3 H2O + MNXM397 → 2 MNXM1 + 3 MNXM9 + MNXM730300 | cytosol_10 | - | HLX51_06815 or (HLX51_05895 and HLX51_08570) or (HLX51_08570 and HLX51_08680) or (HLX51_05895 and HLX51_08565 and HLX51_08570) or (HLX51_08550 and HLX51_08565 and HLX51_08570) or (HLX51_05805 and HLX51_08565 and HLX51_08570 and HLX51_08580) or (HLX51_05795 and HLX51_05805 and HLX51_08565 and HLX51_08570 and HLX51_08580) or (HLX51_05805 and HLX51_08550 and HLX51_08565 and HLX51_08570 and HLX51_08580) | -
MNXR151400_c10 | MNXM730300 → MNXM728662 + MNXM734590 | cytosol_10 | - | HLX51_00255 | -
MNXR140386_c10 | MNXM421 + MNXM728662 → H2O + MNXM722728 | cytosol_10 | - | HLX51_03575 | -
MNXR145237_c10 | MNXM3 + MNXM728662 → MNXM1 + MNXM728294 + MNXM727068 | cytosol_10 | - | HLX51_01930 | -
MNXR151976_c10 | MNXM421 + MNXM727068 → MNXM11 + MNXM722728 | cytosol_10 | - | HLX51_00060 | -
MNXR100060_c10 | H2O + MNXM8 + MNXM734590 → 2 MNXM1 + MNXM10 + MNXM222 | cytosol_10 | - | HLX51_04690 or HLX51_04695 or HLX51_10895 | -
MNXR100338_c10 | MNXM735438 + MNXM222 → MNXM732620 + MNXM69 | cytosol_10 | - | HLX51_04905 or HLX51_10330 | -
MNXR100339_c10 | MNXM232 + MNXM222 → MNXM191 + MNXM69 | cytosol_10 | - | HLX51_04905 or HLX51_10330 | -
MNXR192418_c10 | H2O + MNXM397 → MNXM1 + MNXM11 + MNXM1107940 | cytosol_10 | - | HLX51_14290 and HLX51_14300 | -
MNXR151449_c10 | H2O + MNXM1107940 → MNXM9 + MNXM730300 | cytosol_10 | - | HLX51_02640 or HLX51_04760 | -
MNXR188167_c10 | 3 H2O + MNXM1103553 → 2 MNXM1 + MNXM11 + MNXM39 + MNXM1103734 | cytosol_10 | - | HLX51_14630 | -
MNXR188175_c10 | 2 H2O + MNXM1103553 → 2 MNXM1 + 2 MNXM9 + MNXM1101285 | cytosol_10 | - | none (spontaneous) | -
MNXR189648_c10 | MNXM1103553 → MNXM11 + MNXM731192 | cytosol_10 | - | HLX51_09670 | -
MNXR189614_c10 | H2O + MNXM731192 → MNXM1 + MNXM1101285 | cytosol_10 | - | HLX51_09090 or HLX51_14915 or (HLX51_10890 and HLX51_13955) | -
MNXR189588_c10 | MNXM1103553 + MNXM1104899 → MNXM1 + MNXM1103285 + MNXM1104391 | cytosol_10 | - | HLX51_13595 or (HLX51_13595 and HLX51_13600) | -
MNXR103045_c10 | MNXM3 + MNXM1104391 → MNXM40333 + MNXM1101289 | cytosol_10 | - | HLX51_09840 | -
MNXR188391_c10 | MNXM1103553 + MNXM1105057 → MNXM1 + MNXM1103285 + MNXM738283 | cytosol_10 | - | HLX51_03405 | -
MNXR146087_c10 | MNXM3 + MNXM738283 → MNXM40333 + MNXM733934 | cytosol_10 | - | HLX51_02370 or HLX51_02450 | -
MNXR188537_c10 | H2O + MNXM1103553 → MNXM1 + MNXM9 + MNXM1103285 | cytosol_10 | - | HLX51_05535 or HLX51_08775 | -
MNXR188543_c10 | H2O + MNXM1103553 → MNXM1 + MNXM11 + MNXM1101285 | cytosol_10 | - | HLX51_03795 or HLX51_11185 | -
MNXR188551_c10 | H2O + MNXM1103553 → MNXM332 + MNXM1103400 | cytosol_10 | - | HLX51_07460 | -
MNXR146342_c10 | MNXM741334 + MNXM1103553 → H2O + MNXM729076 + MNXM344 | cytosol_10 | - | HLX51_01880 | -
MNXR145803_c10 | H2O + MNXM344 → MNXM1 + MNXM11 + MNXM736654 | cytosol_10 | - | HLX51_03795 or HLX51_08770 | -
MNXR145799_c10 | H2O + MNXM736654 → MNXM9 + MNXM647 | cytosol_10 | - | HLX51_10110 | -
MNXR102057_c10 | H2O + MNXM344 → MNXM332 + MNXM647 | cytosol_10 | - | HLX51_03940 | -
MNXR188988_c10 | MNXM1103553 + MNXM1103104 → MNXM1 + MNXM1103285 + MNXM1104823 | cytosol_10 | - | HLX51_06245 | -
MNXR100611_c10 | MNXM3 + MNXM962 → MNXM1 + MNXM40333 + MNXM960 | cytosol_10 | - | - | -
MNXR152967_c10 | MNXM3 + MNXM1105842 → MNXM1 + MNXM40333 + MNXM1105857 | cytosol_10 | - | HLX51_08290 | -
MNXR191977_c10 | MNXM1105857 → MNXM1107898 | cytosol_10 | - | - | -
MNXR153472_c10 | MNXM1107898 → MNXM460 + MNXM739945 | cytosol_10 | - | HLX51_02795 | -
MNXR153472_c10_r | MNXM460 + MNXM739945 → MNXM1107898 | cytosol_10 | - | HLX51_03185 | -
MNXR99077_c10 | H2O + MNXM1107898 → MNXM9 + MNXM1105810 | cytosol_10 | - | HLX51_12115 | -
MNXR144996_c10 | MNXM37 + MNXM1107898 → MNXM741173 + MNXM1104065 | cytosol_10 | - | HLX51_08265 | -
MNXR115917_c10 | H2O + MNXM1104065 → MNXM729302 + MNXM1107898 | cytosol_10 | - | - | -
MNXR191977_c10_r | MNXM1107898 → MNXM1105857 | cytosol_10 | - | - | -
MNXR145650_c10 | H2O + MNXM1105857 → MNXM9 + MNXM1105842 | cytosol_10 | - | HLX51_01060 or HLX51_12455 or (HLX51_08660 and HLX51_08665) or (HLX51_02205 and HLX51_02210 and HLX51_02215 and HLX51_02220) | -
MNXR145703_c10_r | MNXM1105857 → MNXM1106057 | cytosol_10 | - | HLX51_07720 | -
MNXR145703_c10 | MNXM1106057 → MNXM1105857 | cytosol_10 | - | - | -
MNXR146501_c10_r | MNXM258 + MNXM1107898 → MNXM739945 + MNXM733314 | cytosol_10 | - | none (spontaneous) | -
MNXR146501_c10 | MNXM739945 + MNXM733314 → MNXM258 + MNXM1107898 | cytosol_10 | - | HLX51_07605 or HLX51_08290 or HLX51_08295 or (HLX51_07600 and HLX51_07605) | -
MNXR146555_c10_r | MNXM739945 + MNXM1107898 → MNXM258 + MNXM186 | cytosol_10 | - | HLX51_03810 | -
MNXR104868_c10 | MNXM1104056 + MNXM186 → MNXM739945 + MNXM733314 | cytosol_10 | - | HLX51_13475 | -
MNXR104868_c10_r | MNXM739945 + MNXM733314 → MNXM1104056 + MNXM186 | cytosol_10 | - | HLX51_13475 | -
MNXR189826_c10 | MNXM3 + MNXM1104056 → MNXM1 + MNXM728294 + MNXM1104453 | cytosol_10 | - | HLX51_05540 | -
MNXR188137_c10 | H2O + MNXM37 + MNXM1104453 → MNXM11 + MNXM741173 + MNXM1104549 | cytosol_10 | - | HLX51_08785 | -
MNXR145113_c10 | MNXM1104453 + MNXM733114 → MNXM11 + MNXM1101285 | cytosol_10 | - | HLX51_06680 | -
MNXR145269_c10 | MNXM1104453 + MNXM732487 → MNXM11 + MNXM1101868 | cytosol_10 | - | HLX51_03095 | -
MNXR188253_c10 | H2O + MNXM8 + MNXM1101868 → MNXM1 + MNXM10 + MNXM1104385 | cytosol_10 | - | HLX51_03175 or HLX51_06980 | -
MNXR188527_c10 | H2O + MNXM1101868 → MNXM9 + MNXM1103335 | cytosol_10 | - | HLX51_10110 | -
MNXR189850_c10 | MNXM1104056 → MNXM145 | cytosol_10 | - | - | -
MNXR160469_c10 | MNXM37 + MNXM77 + MNXM145 → 3 H2O + MNXM1 + MNXM9 + MNXM741173 + MNXM161 | cytosol_10 | - | HLX51_03050 | -
MNXR104083_c10 | MNXM145 → MNXM186 | cytosol_10 | - | HLX51_12175 | -
MNXR146555_c10 | MNXM258 + MNXM186 → MNXM739945 + MNXM1107898 | cytosol_10 | - | HLX51_03810 | -
MNXR153517_c10_r | MNXM77 + MNXM739945 → MNXM1106095 | cytosol_10 | - | none (spontaneous) | -
MNXR153517_c10 | MNXM1106095 → MNXM77 + MNXM739945 | cytosol_10 | - | HLX51_04525 or HLX51_05530 | -
MNXR146573_c10_r | MNXM739945 → MNXM77 | cytosol_10 | - | - | -
MNXR95764_c10 | H2O + MNXM77 → MNXM9 + MNXM460 | cytosol_10 | - | HLX51_05820 | -
MNXR101551_c10 | MNXM77 → MNXM9 + MNXM310 | cytosol_10 | - | HLX51_05065 | -
MNXR106430_c10 | H2O + MNXM8 + MNXM310 → 2 MNXM1 + MNXM23 + MNXM10 | cytosol_10 | - | HLX51_03510 | -
MNXR100355_c10_r | MNXM310 + MNXM490899 → MNXM1093274 | cytosol_10 | - | - | -
MNXR100353_c10 | H2O + MNXM1093274 → MNXM1 + MNXM490899 + MNXM731834 | cytosol_10 | - | - | -
MNXR101039_c10 | MNXM232 + MNXM731834 → MNXM23 + MNXM191 | cytosol_10 | - | HLX51_04905 | -
MNXR100355_c10 | MNXM1093274 → MNXM310 + MNXM490899 | cytosol_10 | - | - | -
MNXR103400_c10 | MNXM77 + MNXM599 → 2 H2O + MNXM9 + MNXM555 | cytosol_10 | - | HLX51_11025 | -
MNXR146573_c10 | MNXM77 → MNXM739945 | cytosol_10 | - | HLX51_06875 or HLX51_11500 or HLX51_11605 or HLX51_11610 | -
MNXR147046_c10 | H2O + MNXM1106095 → MNXM9 + MNXM1107898 | cytosol_10 | - | HLX51_02295 | -
MNXR104083_c10_r | MNXM186 → MNXM145 | cytosol_10 | - | HLX51_12175 | -
MNXR189850_c10_r | MNXM145 → MNXM1104056 | cytosol_10 | - | - | -
MNXR188639_c10_r | MNXM1104065 → MNXM1104944 | cytosol_10 | - | HLX51_12420 | -
MNXR188639_c10 | MNXM1104944 → MNXM1104065 | cytosol_10 | - | HLX51_10125 or HLX51_10345 | -
MNXR188235_c10 | MNXM3 + MNXM1104899 → MNXM1 + MNXM40333 + MNXM1104391 | cytosol_10 | - | HLX51_02370 | -
MNXR101882_c10 | MNXM3 + MNXM8 → MNXM1 + MNXM5 + MNXM40333 | cytosol_10 | - | none (spontaneous) | -
MNXR162578_c10_r | MNXM5 + MNXM1092458 → MNXM1 + MNXM738702 + MNXM1091906 | cytosol_10 | - | - | -
MNXR159749_c10 | H2O + MNXM738702 → MNXM1093419 | cytosol_10 | - | HLX51_11260 | -
MNXR159752_c10 | MNXM1093419 → MNXM1093420 | cytosol_10 | - | HLX51_14805 | -
MNXR159752_c10_r | MNXM1093420 → MNXM1093419 | cytosol_10 | - | HLX51_08800 | -
MNXR192003_c10 | MNXM738702 + 2 MNXM735438 + 2 MNXM1107902 → MNXM1 + MNXM5 + 2 MNXM732398 | cytosol_10 | - | HLX51_02750 | -
MNXR162579_c10_r | MNXM5 + MNXM1092456 → MNXM1 + MNXM738702 + MNXM1091905 | cytosol_10 | - | - | -
MNXR162580_c10_r | MNXM5 + MNXM1092462 → MNXM1 + MNXM738702 + MNXM1091908 | cytosol_10 | - | - | -
MNXR162581_c10_r | MNXM5 + MNXM1092460 → MNXM1 + MNXM738702 + MNXM1091907 | cytosol_10 | - | - | -
MNXR162582_c10_r | MNXM5 + MNXM1092436 → MNXM1 + MNXM738702 + MNXM1091860 | cytosol_10 | - | - | -
MNXR104378_c10_r | MNXM5 + MNXM602 → MNXM1 + MNXM738702 + MNXM611 | cytosol_10 | - | HLX51_07395 | -
MNXR153054_c10 | H2O + MNXM3 → MNXM1 + MNXM40333 + MNXM9 | cytosol_10 | - | HLX51_05535 | -
MNXR145807_c10 | H2O + MNXM3 → MNXM1 + MNXM11 + MNXM728294 | cytosol_10 | - | HLX51_03795 or HLX51_04180 | -
MNXR138674_c10 | 2 H2O + MNXM3 + MNXM722719 → MNXM1 + MNXM40333 + MNXM9 + MNXM741173 | cytosol_10 | - | HLX51_10105 | -
MNXR103050_c10 | MNXM3 + MNXM734864 → MNXM1 + MNXM40333 + MNXM735771 | cytosol_10 | - | HLX51_09645 | -
MNXR192576_c10 | MNXM3 + MNXM1108206 + MNXM737371 → MNXM1 + MNXM40333 + MNXM9 + MNXM1104647 | cytosol_10 | - | HLX51_12610 or HLX51_12630 | -
MNXR103362_c10 | MNXM3 + MNXM419 → MNXM1 + MNXM40333 + MNXM454 | cytosol_10 | - | HLX51_02730 or HLX51_02795 | -
MNXR102440_c10 | H2O + MNXM454 → MNXM9 + MNXM419 | cytosol_10 | - | HLX51_03325 or HLX51_03330 or HLX51_06135 | -
MNXR188814_c10 | MNXM3 + MNXM1101283 → MNXM1 + MNXM40333 + MNXM355 | cytosol_10 | - | HLX51_01880 | -
MNXR188509_c10 | H2O + MNXM355 → MNXM9 + MNXM1101283 | cytosol_10 | - | HLX51_03275 | -
MNXR146338_c10 | MNXM3 + MNXM741334 → H2O + MNXM729076 + MNXM286 | cytosol_10 | - | HLX51_01880 | -
MNXR97173_c10 | H2O + MNXM286 → MNXM1 + MNXM11 + MNXM432 | cytosol_10 | - | HLX51_03795 | -
MNXR102036_c10 | H2O + MNXM432 → MNXM9 + MNXM625 | cytosol_10 | - | HLX51_10110 | -
MNXR104379_c10 | MNXM3 + MNXM602 → MNXM1 + MNXM40333 + MNXM1265 | cytosol_10 | - | HLX51_06890 or HLX51_07395 | -
MNXR104858_c10 | MNXM3 + MNXM738068 + MNXM622 + MNXM76 → H2O + MNXM1 + MNXM11 + MNXM728294 + MNXM1105732 + MNXM13 + MNXM107505 + MNXM960 | cytosol_10 | - | HLX51_13475 | -
MNXR105013_c10 | MNXM3 + MNXM529 + MNXM741611 → MNXM1 + MNXM40333 + MNXM9 + MNXM1446 | cytosol_10 | - | HLX51_14085 | -
MNXR140928_c10 | MNXM3 + MNXM1107671 + MNXM1107410 → MNXM1 + MNXM40333 + MNXM9 + MNXM1446 | cytosol_10 | - | HLX51_10580 or HLX51_10935 or (HLX51_10580 and HLX51_10935) | -
MNXR105160_c10 | MNXM3 + MNXM234 → MNXM40333 + MNXM572 | cytosol_10 | - | HLX51_06245 | -
MNXR188986_c10 | MNXM3 + MNXM1103104 → MNXM1 + MNXM40333 + MNXM1104823 | cytosol_10 | - | HLX51_06245 | -
MNXR153608_c10 | MNXM1103344 + MNXM83 → MNXM11 + MNXM728266 | cytosol_10 | - | HLX51_04735 | -
MNXR100796_c10 | MNXM83 → MNXM132 | cytosol_10 | - | HLX51_12520 | -
MNXR100796_c10_r | MNXM132 → MNXM83 | cytosol_10 | - | HLX51_14235 and HLX51_14240 | -
MNXR188567_c10 | MNXM1103344 + 5 MNXM83 → 5 MNXM11 + MNXM811 | cytosol_10 | - | HLX51_08150 | -
MNXR102350_c10 | H2O + MNXM731668 → MNXM3132 + MNXM9 | cytosol_10 | - | - | -
MNXR190926_c10_r | MNXM916 + MNXM331 → MNXM20 + MNXM1104802 | cytosol_10 | - | - | -
MNXR102218_c10 | MNXM741175 → MNXM114 + MNXM729302 | cytosol_10 | - | HLX51_11280 | -
MNXR146597_c10 | MNXM737787 + MNXM735090 → H2O + MNXM741553 | cytosol_10 | - | HLX51_12580 and HLX51_12585 | -
MNXR95377_c10 | H2O + MNXM817 → MNXM26 + MNXM741175 | cytosol_10 | - | HLX51_08390 and HLX51_08400 | -
MNXR145554_c10_r | MNXM727276 + MNXM731937 → MNXM740692 + MNXM1106093 | cytosol_10 | - | HLX51_02240 | -
MNXR145554_c10 | MNXM740692 + MNXM1106093 → MNXM727276 + MNXM731937 | cytosol_10 | - | HLX51_02580 | -
MNXR188826_c10_r | MNXM727276 + MNXM418 → MNXM1104266 + MNXM737787 | cytosol_10 | - | HLX51_00050 or HLX51_03610 | -
MNXR100066_c10 | MNXM8 + MNXM1277 → MNXM1 + MNXM1024 + MNXM10 | cytosol_10 | - | HLX51_02730 | -
MNXR145622_c10_r | MNXM1104204 → H2O + MNXM1792 | cytosol_10 | - | - | -
MNXR145622_c10 | H2O + MNXM1792 → MNXM1104204 | cytosol_10 | - | - | -
MNXR95843_c10 | MNXM337 + MNXM37 → MNXM1 + MNXM23 + MNXM741173 + MNXM188 | cytosol_10 | - | - | -